Histidine metabolism in Medicago truncatula
Subsystem of Medicago_truncatula_SEED_model (dengxiao01/model_contorl), a genome-scale metabolic model of Medicago truncatula. It holds 10 reactions and 8 genes.
The model file names no subsystems; reactions are grouped by the subsystem or pathway that their identifiers have in BiGG, VMH, KEGG or MetaCyc, so a group may be only a fragment of its pathway.

1. 1 5 phospho D ribosyl ATP diphosphate phospho alpha D ribosyl transferase d0, EC 2.4.2.17
   ATP + PRPP => PPi + H+ + Phosphoribosyl-ATP  (stroma_0)
   Genes: Medtr2g006040.1 or Medtr4g130680.1

2. Phosphoribosyl-ATP pyrophosphohydrolase, EC 3.6.1.31
   H2O + Phosphoribosyl-ATP => PPi + 2 H+ + Phosphoribosyl-AMP  (stroma_0)
   Genes: Medtr7g084480.1

3. 1-(5-phospho-D-ribosyl)-AMP 1,6-hydrolase, EC 3.5.4.19
   H2O + Phosphoribosyl-AMP <=> phosphoribosylformiminoaicar-phosphate  (stroma_0)
   Genes: Medtr7g084480.1

4. N 5 Phospho D ribosylformimino 5 amino 1 5 phospho D ribosyl 4 imidazolecarboxamide ketol isomerase d0, EC 5.3.1.16
   H+ + phosphoribosylformiminoaicar-phosphate <=> phosphoribulosylformimino-AICAR-phosphate  (stroma_0)
   Genes: Medtr2g015010.1

5. Imidazole-glycerol-3-phosphate synthase, EC 2.4.2.-, 4.1.3.-, 4.3.2.10
   L-Glutamine + phosphoribulosylformimino-AICAR-phosphate => L-Glutamate + 2 H+ + D-erythro-imidazol-glycerol-phosphate + AICAR  (stroma_0)
   Genes: Medtr3g052850.1 or Medtr3g052850.1

6. 5-Amino-2-oxopentanoate:2-oxoglutarate aminotransferase, EC 2.6.1.9
   2-Oxoglutarate + L-histidinol-phosphate <=> L-Glutamate + imidazole acetol-phosphate  (stroma_0)
   Genes: Medtr6g033540.1

7. D-erythro-1-(Imidazol-4-yl)glycerol 3-phosphate hydro-lyase, EC 4.2.1.19
   D-erythro-imidazol-glycerol-phosphate => H2O + imidazole acetol-phosphate  (stroma_0)
   Genes: Medtr1g103820.1

8. L histidinol phosphate phosphatase d0, EC 3.1.3.15
   H2O + L-histidinol-phosphate <=> Phosphate + L-Histidinol  (stroma_0)
   Genes: unknown gene

9. L-Histidinol:NAD+ oxidoreductase, EC 1.1.1.23
   NAD + L-Histidinol <=> NADH + H+ + L-Histidinal  (stroma_0)
   Genes: Medtr2g030520.1

10. L-Histidinal:NAD+ oxidoreductase, EC 1.1.1.23
   H2O + NAD + L-Histidinal <=> NADH + 2 H+ + L-Histidine  (stroma_0)
   Genes: Medtr2g030520.1